One subsystem of CLIB215 (cdanielmachado/yeast_36_strains), a genome-scale metabolic model of Saccharomyces cerevisiae S288C: 17 reactions and 25 genes.
The model file names no subsystems; reactions are grouped by the subsystem or pathway that their identifiers have in BiGG, VMH, KEGG or MetaCyc, so a group may be only a fragment of its pathway.

reaction | equation | compartment | EC | gene rule | PMID
Aconitate hydratase | Citrate <-> Isocitrate | cytosol | 4.2.1.3 | ACO1 | -
Isocitrate dehydrogenase (NADP) | Isocitrate + NADP+ -> 2-Oxoglutarate + CO2 + NADPH | cytosol | 1.1.1.42 | IDP2 | -
Citrate synthase | Acetyl-CoA + H2O + Oxaloacetate -> Citrate + CoA + H+ | peroxisome/glyoxysome | 2.3.3.1, 2.3.3.16, 2.3.3.3 | CIT2 | -
Fumarase | Fumarate + H2O <-> L-Malate | cytosol | 4.2.1.2 | FUM1 | -
Malate dehydrogenase | L-Malate + NAD+ <-> H+ + NADH + Oxaloacetate | cytosol | 1.1.1.299, 1.1.1.37 | MDH2 | -
Isocitrate dehydrogenase  NADP | Isocitrate + NADP+ -> 2-Oxoglutarate + CO2 + NADPH | peroxisome/glyoxysome | 1.1.1.42 | IDP3 | -
Succinate dehydrogenase | FAD + Succinate <-> FADH2 + Fumarate | mitochondria | 1.3.5.1 | (SDH3 and SDH4 and SDH9 and SDH2) or (SDH2 and SDH3 and SDH1 and SHH4) or (SDH2 and SDH4 and SDH1 and SHH3) or (SDH1 and SDH4 and SDH3 and SDH2) | -
Fumarase  mitochondrial | Fumarate + H2O <-> L-Malate | mitochondria | 4.2.1.2 | FUM1 | -
Malate dehydrogenase  mitochondrial | L-Malate + NAD+ <-> H+ + NADH + Oxaloacetate | mitochondria | 1.1.1.299, 1.1.1.37 | MDH1 | -
Citrate synthase | Acetyl-CoA + H2O + Oxaloacetate -> Citrate + CoA + H+ | mitochondria | 2.3.3.1, 2.3.3.16, 2.3.3.3 | CIT1 or CIT3 | -
Aconitate hydratase | Citrate <-> Isocitrate | mitochondria | 4.2.1.3 | ACO1 or ACO2 | -
Isocitrate dehydrogenase  NAD | Isocitrate + NAD+ -> 2-Oxoglutarate + CO2 + NADH | mitochondria | 1.1.1.286, 1.1.1.41 | IDH1 and IDH2 | -
Oxoglutarate dehydrogenase  lipoamide | 2-Oxoglutarate + H+ + Lipoamide <-> CO2 + S Succinyldihydrolipoamide | mitochondria | 1.2.4.2 | KGD2 and KGD1 and LPD1 | -
Oxoglutarate dehydrogenase  dihydrolipoamide S succinyltransferase | CoA + S Succinyldihydrolipoamide -> Dihydrolipoamide + Succinyl-CoA | mitochondria | 2.3.1.61 | KGD2 and KGD1 and LPD1 | -
Succinate  CoA ligase  ADP forming | ATP + CoA + Succinate <-> ADP + Phosphate + Succinyl-CoA | mitochondria | 6.2.1.5 | LSC2 and LSC1 | -
Isocitrate dehydrogenase  NADP | Isocitrate + NADP+ -> 2-Oxoglutarate + CO2 + NADPH | mitochondria | 1.1.1.42 | IDP1 | -
Succinate dehydrogenase  ubiquinone 6   mitochondrial | Ubiquinone 6 + Succinate <-> Fumarate + Ubiquinol 6 | mitochondria | 1.3.5.1 | (SDH2 and SDH4 and SDH1 and SHH3) or (SDH1 and SDH4 and SDH3 and SDH2) or (SDH2 and SDH3 and SDH1 and SHH4) or (SDH3 and SDH4 and SDH9 and SDH2) | -

Genes: ACO1, ACO2, KGD2, KGD1, LPD1, CIT1, CIT3, CIT2, FUM1, IDH1, IDH2, IDP2, IDP1, IDP3, MDH2, MDH1, SDH3, SDH4, SDH9, SDH2, SDH1, SHH4, SHH3, LSC2, LSC1

Subsystem: Citric Acid Cycle